# Cardiolipin Biosynthesis CL(20:3(11Z,14Z,17Z)/18:4(6Z,9Z,12Z,15Z)/22:5(7Z,10Z,13Z,16Z,19Z)/20:3(11Z,14Z,17Z)) (SMP0326503)

Organism: Mus musculus
Category: Metabolite Pathway / Metabolic

## Summary
Cardiolipin (CL) is an important component of the inner mitochondrial membrane where it constitutes about 20% of the total lipid composition. It is essential for the optimal function of numerous enzymes that are involved in mitochondrial energy metabolism (Wikipedia). Cardiolipin biosynthesis occurs mainly in the mitochondria, but there also exists an alternative synthesis route for CDP-diacylglycerol that takes place in the endoplasmic reticulum. This second route may supplement this pathway. All membrane-localized enzymes are coloured dark green in the image. First, dihydroxyacetone phosphate (or glycerone phosphate) from glycolysis is used by the cytosolic enzyme glycerol-3-phosphate dehydrogenase [NAD(+)] to synthesize sn-glycerol 3-phosphate. Second, the mitochondrial outer membrane enzyme glycerol-3-phosphate acyltransferase esterifies an acyl-group to the sn-1 position of sn-glycerol 3-phosphate to form 1-acyl-sn-glycerol 3-phosphate (lysophosphatidic acid or LPA). Third, the enzyme 1-acyl-sn-glycerol-3-phosphate acyltransferase converts LPA into phosphatidic acid (PA or 1,2-diacyl-sn-glycerol 3-phosphate) by esterifying an acyl-group to the sn-2 position of the glycerol backbone. PA is then transferred to the inner mitochondrial membrane to continue cardiolipin synthesis. Fourth, magnesium-dependent phosphatidate cytidylyltransferase catalyzes the conversion of PA into CDP-diacylglycerol. Fifth, CDP-diacylglycerol--glycerol-3-phosphate 3-phosphatidyltransferase synthesizes phosphatidylglycerophosphate (PGP). Sixth, phosphatidylglycerophosphatase and protein-tyrosine phosphatase dephosphorylates PGP to form phosphatidylglycerol (PG). Last, cardiolipin synthase catalyzes the synthesis of cardiolipin by transferring a phosphatidyl group from a second CDP-diacylglycerol to PG. It requires a divalent metal cation cofactor.

## Reactions among these elements
1. Dihydroxyacetone phosphate + NADH => Glycerol 3-phosphate + NAD; catalysed by Glycerol-3-phosphate dehydrogenase [NAD(+)], cytoplasmic (Gpd1)

## Proteins
Glycerol-3-phosphate dehydrogenase [NAD(+)], cytoplasmic (Gpd1, P13707); Glycerol-3-phosphate dehydrogenase [NAD(+)], cytoplasmic (Gpd1, Q5DTS5); 1-Acyl-sn-glycerol-3-phosphate acyltransferase epsilon (Agpat5, Q9D1E8); 1-acyl-sn-glycerol-3-phosphate acyltransferase epsilon (Agpat5, Q8CGN6); Phosphatidate cytidylyltransferase 2 (Cds2, Q99L43); Phosphatidate cytidylyltransferase 2 (Cds2, Q6NSU1); CDP-diacylglycerol--glycerol-3-phosphate 3-phosphatidyltransferase, mitochondrial (Pgs1, Q8BHF7); CDP-diacylglycerol--glycerol-3-phosphate 3-phosphatidyltransferase, mitochondrial (Pgs1, Q8R4R7); Phosphatidylglycerophosphatase and protein-tyrosine phosphatase 1 (Ptpmt1, Q66GT5); Phosphatidylglycerophosphatase and protein-tyrosine phosphatase 1 (Ptpmt1, Q9D622); Glycerol-3-phosphate acyltransferase; Cardiolipin synthase

## Genes in the diagram
Gpam, Crls1

## Metabolites
Coenzyme A; Cytidine monophosphate; Cytidine triphosphate; Dihydroxyacetone phosphate; Eicosatrienoyl-CoA; Glycerol 3-phosphate; Hydrogen Ion; NAD; NADH; PG(16:0/16:0); Phosphate; Pyrophosphate; Stearidonoyl-CoA; Water

## References
PMID 3027100, PMID 3755721, PMID 3015943, PMID 1721057, PMID 16682971, PMID 16141072